AGORA2 Enterococcus faecium EnGen0314: Galactose metabolism
Organism: Enterococcus faecium EnGen0314
14 reactions and 24 genes.

- H2O + Lactose 6-phosphate ⇌ 6-Phospho-D-galactose + D-glucose in the cytosol. 6-phospho-beta-galactosidase (EC 3.2.1.85), no gene assigned.
- H2O + Lactose 6-phosphate ⇌ 6-Phospho-D-galactose + beta D-glucose in the cytosol. 6-phospho-beta-galactosidase (EC 3.2.1.85), encoded by (lacG or UKE_RS04175) or E6A31_RS00165.
- 6-Phospho-D-galactose ⇌ D-Tagatose 6-phosphate in the cytosol. galactose-6-phosphate isomerase (EC 5.3.1.26), encoded by UKE_RS18260 or araA.
- 6-Phospho-beta-D-galactoside + H2O ⇌ 6-Phospho-D-galactose + H+ + alcohol in the cytosol. 6-Phospho-beta-D-galactoside 6-phosphogalactohydrolase, encoded by E6A31_RS00165.
- 3-Ketolactose + H2O ⇌ 3-Keto-beta-D-galactose + beta D-glucose in the cytosol. 3-Ketolactose galactohydrolase, encoded by E6A31_RS07475.
- D-Galactonate → 2-Dehydro-3-deoxy-D-galactonate + H2O in the cytosol. galactonate dehydratase (EC 4.2.1.6), encoded by WP_002331205.1 or WP_002331205.1.
- H2O + Lactose → D-Galactose + D-glucose in the cytosol. b-galactosidase (EC 3.2.1.23), encoded by UKE_RS12325 or E6A31_RS07475 or UKE_RS12330 or E6A31_RS07475.
- ATP + D-Galactose → ADP + D-galactopyranose 1-phosphate + H+ in the cytosol. Galactokinase (EC 2.7.1.6), encoded by E6A31_RS02120 or UKE_RS17520.
- D-galactopyranose 1-phosphate + H+ + UTP ⇌ Diphosphate + UDP-D-galactose(2-) in the cytosol. Galactose-1-Phosphate Uridylyltransferase (EC 2.7.7.10, 2.7.7.64), encoded by UKE_RS11830 or WP_002288451.1.
- UDPglucose ⇌ UDP-D-galactose(2-) in the cytosol. UDPglucose 4-Epimerase (EC 5.1.3.2), encoded by WP_002289187.1 or UKE_RS15550 or UKE_RS11825.
- D-galactopyranose 1-phosphate + UDPglucose ⇌ D-Glucose 1-phosphate + UDP-D-galactose(2-) in the cytosol. UDPglucose-Hexose-1-Phosphate Uridylyltransferase (EC 2.7.7.12), no gene assigned.
- D-Glucose 1-phosphate + H+ + UTP ⇌ Diphosphate + UDPglucose in the cytosol. UTP-Glucose-1-Phosphate Uridylyltransferase (EC 2.7.7.9), encoded by WP_002308607.1 or UKE_RS10860 or galU or UKE_RS17835.
- 1,4-Lactone + H2O ⇌ 4-Hydroxyacid + H+ in the cytosol. 1,4-Lactone hydroxyacylhydrolase, encoded by pth.
- D-Tagatose 1,6-biphosphate ⇌ Dihydroxyacetone phosphate + Glyceraldehyde 3-phosphate in the cytosol. Tagatose-bisphosphate aldolase (EC 4.1.2.40), encoded by UKE_RS11160 or UKE_RS05390 or UKE_RS06540.